Valine, leucine, and isoleucine metabolism in Homo sapiens
Subsystem of blankName (saracardoso/Metabolic_Models), a genome-scale metabolic model of Homo sapiens. It holds 52 reactions and 48 genes.

- AKG + valine -> 3-methyl-2-oxobutyrate + glutamate in the cytosol. MAR03747 (EC 2.6.1.42), encoded by BCAT1. Closed in the default model.
- 3-methyl-2-oxobutyrate + H+ + NADH <-> NAD+ + 2-Hydroxy-Isovalerate in the cytosol. Formation of 2-Hydroxy-Isovalerate (EC 1.1.1.27), encoded by (LDHB and LDHA) or LDHB or LDHA or UEVLD or LDHC or LDHAL6A or LDHAL6B. PMID 1429566.
- AKG + isoleucine -> 2-oxo-3-methylvalerate + glutamate in the cytosol. MAR03777 (EC 2.6.1.42), encoded by BCAT1.
- 2-oxo-3-methylvalerate + H+ + NADH -> NAD+ + 2-Hydroxy-3-Methyl-Valerate in the cytosol. Formation of 2-Hydroxy-3-Methyl-Valerate (EC 1.1.1.27), encoded by (LDHB and LDHA) or LDHB or LDHA or UEVLD or LDHC or LDHAL6A or LDHAL6B. PMID 1429566. Closed in the default model.
- 2-methyl-3-oxopropanoate + H2O + NAD+ -> 2 H+ + methylmalonate + NADH in the cytosol. MAR04797 (EC 1.2.1.3), encoded by ALDH3A2 or ALDH2 or ALDH1B1 or ALDH9A1 or ALDH7A1. PMID 10947204, 10989432, 1527093, 16683190, 8120000, 8155713, 8634152, 9787093. Closed in the default model.
- AKG + leucine -> 4-methyl-2-oxopentanoate + glutamate in the cytosol. MAR06923 (EC 2.6.1.42, 2.6.1.6), encoded by BCAT1.
- 4-methyl-2-oxopentanoate + O2 -> beta-hydroxy-beta-methylbutyrate + CO2 in the cytosol. MAR06924 (EC 1.13.11.-), encoded by ALOXE3 or ALOX12B or IDO2. PMID 11027593, 11027593, 11027593, 11027593.
- 3-methylcrotonyl-CoA + ubiquinol -> isovaleryl-CoA + ubiquinone in the mitochondria. MAR03769 (EC 1.3.8.4), encoded by IVD. PMID 3597357, 9214289. Closed in the default model.
- 3-methylcrotonyl-CoA + ATP + HCO3- -> 3-methylglutaconyl-CoA + ADP + H+ + Pi in the mitochondria. MAR03773 (EC 6.4.1.4), encoded by MCCC1 and MCCC2. PMID 11401427.
- 3-methylglutaconyl-CoA + H2O <-> HMG-CoA in the mitochondria. MAR03775 (EC 4.2.1.18), encoded by AUH. PMID 3071703.
- 3-methylglutaconyl-CoA + H2O -> CoA + H+ + 3-Methyl-Glutaconate in the mitochondria. Formation of 3-Methyl-Glutaconate, no gene assigned. PMID 7603789. Closed in the default model.
- 2-methyl-3-oxopropanoate + H2O + O2 -> H+ + H2O2 + methylmalonate in the cytosol. MAR03790 (EC 1.2.3.1), encoded by AOX1. PMID 11569919, 16143537. Closed in the default model.
- glycine + phenylacetyl-CoA -> CoA + H+ + Phenylacetylglycine_phacgly in the cytosol. Glycine N-Acyltransferase, Phenylacetate (EC 2.3.1.13), no gene assigned. Closed in the default model.
- H2O + HMG-CoA -> CoA + H+ + 3-Hydroxy-3-Methyl-Glutarate in the cytosol. Formation of 3-Hydroxy-3-Methyl-Glutarate, no gene assigned. PMID 11755680, 20470824.
- H+ + NADPH + 3-Methyl-Glutaconate -> NADP+ + 3-Methyl-Glutarate in the cytosol. Formation of 3-Methyl-Glutarate, no gene assigned. PMID 20882351, 21050883. Closed in the default model.
- H2O + 3-Hydroxyisovaleryl Coenzyme A -> CoA + H+ + 3-Hydroxyisovaleric Acid in the mitochondria. Formation of 3-Hydroxy-Isovalerate, no gene assigned. PMID 4684367, 7116632. Closed in the default model.
- 2-methylacetoacetyl-CoA + CoA -> acetyl-CoA + propanoyl-CoA in the mitochondria. MAR03206 (EC 2.3.1.16), encoded by HADHA and HADHB and ACAA2. PMID 10064897, 1121274, 15043762, 2575092, 6378901, 7958339.
- acetyl-CoA + isoleucine -> CoA + H+ + Acetyl Isoleucine (Chemspider Id: 9964364) in the mitochondria. Acetylation of Isoleucine, no gene assigned. PMID 24816252. Closed in the default model.
- acetyl-CoA + leucine -> CoA + H+ + N-Acetylleucine in the mitochondria. Acetylation of Leucine, no gene assigned. PMID 24816252. Closed in the default model.
- ATP + HCO3- + propanoyl-CoA -> ADP + H+ + methylmalonyl-CoA + Pi in the mitochondria. MAR03208 (EC 6.4.1.3), encoded by PCCB and PCCA. PMID 2740237, 6765947.
- methylmalonyl-CoA -> (R)-methylmalonyl-CoA in the mitochondria. MAR03213 (EC 5.1.99.1), encoded by MCEE. PMID 11481338, 2862845, 3071715, 13934211, 11481338.
- (R)-methylmalonyl-CoA -> succinyl-CoA in the mitochondria. MAR03215 (EC 5.4.99.2), encoded by MMUT. PMID 2453061, 6124211, 9285782.
- H+ + methylmalonyl-CoA -> CO2 + propanoyl-CoA in the mitochondria. MAR08787 (EC 4.1.1.9), encoded by MLYCD. Closed in the default model.
- propanoyl-CoA + ubiquinone -> acrylyl-CoA + ubiquinol in the mitochondria. MAR03211 (EC 1.3.8.7), encoded by ACADM. PMID 10502673, 3597357, 4062874.
- AMP + H+ + propanoyl-CoA -> CoA + propinol adenylate in the mitochondria. MAR03796 (EC 6.2.1.1, 6.2.1.17), encoded by ACSS3 or ACSS2 or ACSS1. PMID 10843999, 1924964, 2009071, 2884217, 7341659. Closed in the default model.
- H2O + methylmalonyl-CoA -> CoA + H+ + methylmalonate in the mitochondria. (S)-Methylmalonyl Coenzyme A Hydrolase (EC 3.1.2.17), no gene assigned. PMID 3071714, 6885824. Closed in the default model.
- CoA + H+ + methylmalonate -> (R)-methylmalonyl-CoA + H2O in the mitochondria. MAR03763 (EC 3.1.2.17, 1.2.1.18), encoded by ALDH6A1. PMID 3071714, 6885824.
- AKG + valine -> 3-methyl-2-oxobutyrate + glutamate in the mitochondria. MAR03744 (EC 2.6.1.42), encoded by BCAT2. PMID 12234469, 12504794, 8938168, 9681479, 974100.
- 3-methyl-2-oxobutyrate + CoA + NAD+ -> CO2 + isobutyryl-CoA + NADH in the mitochondria. MAR03748 (EC 1.2.1.25), encoded by BCKDHB and TMEM91 and BCKDHA. Closed in the default model.
- CoA + S-(2-methylpropanoyl)-dihydrolipoamide <-> dihydrolipoamide + isobutyryl-CoA in the mitochondria. MAR06417 (EC 2.3.1.168), encoded by DBT. PMID 9665099, 2699399, 9665099, 2699399.
- isobutyryl-CoA + ubiquinone -> methacrylyl-CoA + ubiquinol in the mitochondria. MAR03751 (EC 1.3.8.1, 1.3.99.12), encoded by ACADS or ACADSB. PMID 12855692, 6401712, 6874697, 3597357.
- H2O + methacrylyl-CoA -> 3-hydroxyisobutyryl-CoA in the mitochondria. MAR03753 (EC 4.2.1.17), encoded by HADHA and EHHADH and ECHS1. PMID 10671535, 12467702.
- 3-hydroxyisobutyryl-CoA + H2O -> 3-hydroxyisobutyrate + CoA + H+ in the mitochondria. MAR03755 (EC 3.1.2.4), encoded by HIBCH. PMID 11580916, 8188708.
- 3-hydroxyisobutyrate + NAD+ -> 2-methyl-3-oxopropanoate + H+ + NADH in the mitochondria. MAR03757 (EC 1.1.1.31, 1.1.1.35), encoded by HSD17B10 or HIBADH or HADH. PMID 10329704, 10989433, 16466957, 16794601, 6773478, 8313870, 8687463.
- 2-methyl-3-oxopropanoate + CoA + NAD+ -> (R)-methylmalonyl-CoA + H+ + NADH in the mitochondria. MAR03761 (EC 1.2.1.18), encoded by ALDH6A1. PMID 10989432, 2768248.
- 2-methyl-3-oxopropanoate + CoA + NAD+ -> CO2 + NADH + propanoyl-CoA in the mitochondria. MAR03795 (EC 1.2.1.27), encoded by ALDH6A1. PMID 10989432, 1527093, 2768248, 8120000.
- 2-methyl-3-oxopropanoate + glutamate <-> AKG + L-3-amino-isobutanoate in the mitochondria. MAR08088 (EC 2.6.1.22), encoded by ABAT.
- AKG + isoleucine -> 2-oxo-3-methylvalerate + glutamate in the mitochondria. MAR03778 (EC 2.6.1.42), encoded by BCAT2. PMID 12234469, 12504794, 8938168, 9681479, 974100.
- 2-oxo-3-methylvalerate + H+ + lipoamide -> CO2 + S-(2-methylbutanoyl)-dihydrolipoamide in the mitochondria. MAR06419 (EC 1.2.4.4), encoded by BCKDHB and TMEM91 and BCKDHA. PMID 11839747, 12387880, 15576032.
- CoA + S-(2-methylbutanoyl)-dihydrolipoamide -> 2-methylbutyryl-CoA + dihydrolipoamide in the mitochondria. MAR06420 (EC 2.3.1.168), encoded by DBT. PMID 1943690.
- 2-methylbutyryl-CoA + ubiquinone <-> tiglyl-CoA + ubiquinol in the mitochondria. MAR03783 (EC 1.3.8.1, 1.3.99.12), encoded by ACADS or ACADSB. PMID 6401712.
- H2O + tiglyl-CoA -> (S)-3-hydroxy-2-methylbutyryl-CoA in the mitochondria. MAR03785 (EC 4.2.1.17), encoded by HADHA and EHHADH and ECHS1. PMID 10671535, 12467702.
- (S)-3-hydroxy-2-methylbutyryl-CoA + NAD+ <-> 2-methylacetoacetyl-CoA + H+ + NADH in the mitochondria. MAR03823 (EC 1.1.1.178, 1.1.1.35), encoded by HSD17B10 or HADH. PMID 10329704, 7639524, 8687463.
- (S)-3-hydroxy-2-methylbutyryl-CoA + H2O -> CoA + H+ + 2-Methyl-3-Hydroxy-Butyrate in the mitochondria. Formation of 2-Methyl-3-Hydroxy-Butyrate, no gene assigned. PMID 10755375, 1861461, 8487503. Closed in the default model.
- 2-oxo-3-methylvalerate + CoA + NAD+ -> 2-methylbutyryl-CoA + CO2 + NADH in the mitochondria. MAR03780 (EC 1.2.1.25), encoded by BCKDHB and TMEM91 and BCKDHA. Closed in the default model.
- 2-methyl-3-oxopropanoate + glutamate -> AKG + D-3-amino-isobutanoate in the mitochondria. MAR03792 (EC 2.6.1.22, 2.6.1.40), encoded by AGXT2 or ABAT. PMID 5773299. Closed in the default model.
- AKG + leucine -> 4-methyl-2-oxopentanoate + glutamate in the mitochondria. MAR03765 (EC 2.6.1.42, 2.6.1.6), encoded by BCAT2. PMID 12234469, 12504794, 8938168, 9681479, 974100.
- 4-methyl-2-oxopentanoate + H+ + lipoamide -> CO2 + S-(3-methylbutanoyl)-dihydrolipoamide in the mitochondria. MAR06421 (EC 1.2.4.4), encoded by BCKDHB and TMEM91 and BCKDHA. PMID 11839747, 12387880, 15576032.
- CoA + S-(3-methylbutanoyl)-dihydrolipoamide -> dihydrolipoamide + isovaleryl-CoA in the mitochondria. MAR06422 (EC 2.3.1.168), encoded by DBT. PMID 1943690.
- 4-methyl-2-oxopentanoate + CoA + NAD+ -> CO2 + isovaleryl-CoA + NADH in the mitochondria. MAR03767 (EC 1.2.1.25), encoded by BCKDHB and TMEM91 and BCKDHA.
- 2-methyl-3-oxopropanoate + H2O + NAD+ -> 2 H+ + methylmalonate + NADH in the mitochondria. MAR03759 (EC 1.2.1.3, 1.2.3.1), encoded by ALDH3A2 or ALDH2 or ALDH1B1 or AOX1 or ALDH9A1 or ALDH7A1. PMID 10947204, 10989432, 1527093, 16683190, 8120000, 8155713, 8634152, 9787093.
- 3-methyl-2-oxobutyrate + H+ + lipoamide -> CO2 + S-(2-methylpropanoyl)-dihydrolipoamide in the mitochondria. MAR06416 (EC 1.2.4.4), encoded by BCKDHB and TMEM91 and BCKDHA. PMID 11839747, 12387880, 15576032.